Two-component system - Chlamydia trachomatis D/SotonD1
KEGG pathway ctrd02020
Organism: Chlamydia trachomatis D/SotonD1 (Prokaryotes > Bacteria > Chlamydiota > Chlamydia)
Derived from the reference map by orthology, which does not show that the pathway is active here.
Only part of this genome's gene assignments is listed here.
Class: Environmental Information Processing > Signal transduction

Two-component signal transduction systems enable bacteria to sense, respond, and adapt to changes in their environment or in their intracellular state. Each two-component system consists of a sensor protein-histidine kinase (HK) and a response regulator (RR). In the prototypical two-component pathway, the sensor HK phosphorylates its own conserved His residue in response to a signal(s) in the environment. Subsequently, the phosphoryl group of HK is transferred onto a specific Asp residue on the RR. The activated RR can then effect changes in cellular physiology, often by regulating gene expression. Two-component pathways thus often enable cells to sense and respond to stimuli by inducing changes in transcription.

[Interactions and regulation (reference wiring, genes placed by orthology)]
- D-Glucose 6-phosphate is linked to SOTOND1_00579 [uhpC] (relation type not given).
- Acetoacetate is linked to SOTOND1_00495 [atoS] (relation type not given).

[Genes]
- SOTOND1_00014: cytochrome bd-II oxidase subunit 1 [K00425; EC 7.1.1.7]
- SOTOND1_00015: cytochrome bd-II oxidase subunit 2 [K00426; EC 7.1.1.7]
- SOTOND1_00285: chromosomal replication initiation protein [K02313]
- SOTOND1_00882: serine endoprotease [K04771; EC 3.4.21.107]
- SOTOND1_00495: sensory histidine kinase AtoS [K07710; EC 2.7.13.3]
- SOTOND1_00579: regulatory protein UhpC [K07783]
